Organism: Saccharomyces cerevisiae S288C
Source: YMDB

## Reactions of these enzymes among the pathway's metabolites
1. PA(12:0/14:1(11Z)) + Hydrogen Ion + Cytidine triphosphate => Pyrophosphate + CDP-DG(12:0/14:1(11Z)); enzyme: Phosphatidate cytidylyltransferase (CDS1), Phosphatidate cytidylyltransferase, mitochondrial (TAM41)
2. CDP-DG(12:0/14:1(11Z)) + Glycerol 3-phosphate => PGP(16:0/16:0) + Hydrogen Ion + Cytidine monophosphate; enzyme: CDP-diacylglycerol--glycerol-3-phosphate 3-phosphatidyltransferase (PGS1)
3. PGP(16:0/16:0) + water => phosphate + PG(16:0/16:0); enzyme: Phosphatidylglycerophosphatase GEP4, mitochondrial (GEP4)
4. PG(16:0/16:0) + CDP-DG(15:1(9Z)/27:1(9Z)) => Cytidine monophosphate + Hydrogen Ion + CL(12:0/14:1(11Z)/15:1(9Z)/27:1(9Z)); enzyme: Cardiolipin synthase (CRD1)
5. CL(12:0/14:1(11Z)/15:1(9Z)/27:1(9Z)) => 1-MLCL(0:0/16:0/16:0/16:0); enzyme: Cld1p (N1P9W4)
6. 2-MLCL(16:0/16:0/16:0/0:0) => CL(12:0/14:1(11Z)/15:1(9Z)/27:1(9Z)); enzyme: Taz1p (N1NWI7)

## Proteins
Probable 1-acyl-sn-glycerol-3-phosphate acyltransferase (SLC1, YDL052C, P33333); Glycerol-3-phosphate O-acyltransferase 1 (GPT1, YBL011W, P32784); Glycerol-3-phosphate O-acyltransferase 2 (GPT2, YKR067W, P36148); Lysophospholipid acyltransferase (ALE1, YOR175C, Q08548); CDP-diacylglycerol--glycerol-3-phosphate 3-phosphatidyltransferase (PGS1, YCL004W, P25578); Phosphatidate cytidylyltransferase (CDS1, YBR029C, P38221); Cardiolipin synthase (CRD1, YDL142C, Q07560); Lipase 5 (TGL5, YOR081C, Q12043); Lipase 4 (TGL4, YKR089C, P36165); Phosphatidylglycerophosphatase GEP4, mitochondrial (GEP4, YHR100C, P38812); Taz1p (N1NWI7); Cld1p (N1P9W4); Mitochondrial distribution and morphology protein 35 (MDM35, YKL053C-A, O60200); Mitochondrial distribution and morphology protein 10 (MDM10, YAL010C, P18409); Maintenance of mitochondrial morphology protein 1 (MMM1, YLL006W, P41800); Mitochondrial distribution and morphology protein 34 (MDM34, YGL219C, P53083); Phosphatidate cytidylyltransferase, mitochondrial (TAM41, YGR046W, P53230); Protein UPS1, mitochondrial (UPS1, YLR193C, Q05776); Lysophosphatidic acid:oleoyl-CoA acyltransferase 1 (LOA1, YPR139C, Q06508); Mitochondrial distribution and morphology protein 12 (MDM12, YOL009C, Q92328)

## Metabolites
Coenzyme A; Glycerol 3-phosphate; Pyrophosphate; LPA(16:0/0:0); Cytidine triphosphate; Palmityl-CoA; Dihydroxyacetone phosphate; Cytidine monophosphate; NADPH; NADP; hexadec-2-enoyl-CoA; palmitoyl-CoA; hydron; water; phosphate; PA(16:0/16:1(9Z)); CL(12:0/14:1(11Z)/15:1(9Z)/27:1(9Z)); 1-MLCL(0:0/16:0/16:0/16:0); 2-MLCL(16:0/16:0/16:0/0:0); CDP-DG(12:0/14:1(11Z)); CDP-DG(15:1(9Z)/27:1(9Z)); PA(12:0/14:1(11Z)); PGP(16:0/16:0); PG(16:0/16:0); Glycerone phosphate

Pathway: Cardiolipin Biosynthesis CL(12:0/14:1(11Z)/15:1(9Z)/27:1(9Z)) (PW006415)